Pathway: Metabolic pathways - Azoarcus sp. DD4 (part 4 of 9)
KEGG pathway azr01100
Organism: Azoarcus sp. DD4 (Prokaryotes > Bacteria > Betaproteobacteria > Azoarcus)
Genes are placed on KEGG's reference pathway by orthology. The organism may not use every step.

[Guanine ribonucleotide degradation, GMP => Urate (module M00959, complete in this genome)]
2. Guanosine <=> Guanine. Guanosine + Orthophosphate <=> Guanine + alpha-D-Ribose 1-phosphate (R02147, EC 2.4.2.1). Catalysed by purine-nucleoside/S-methyl-5'-thioadenosine phosphorylase / adenosine deaminase: CJ010_06145; purine/pyrimidine-nucleoside phosphorylase: CJ010_13840.
3. Guanine <=> Xanthine. Guanine + H2O <=> Xanthine + Ammonia (R01676, EC 3.5.4.3). Catalysed by guanine deaminase: guaD (CJ010_14055).
4. Xanthine <=> Urate. Reaction R02103 (xdhA, xdhB), as in step 7 of module M00958.

[Serine biosynthesis, glycerate-3P => serine (module M00020, complete in this genome)]
1. 3-Phospho-D-glycerate <=> 3-Phosphonooxypyruvate. 3-Phospho-D-glycerate + NAD+ <=> 3-Phosphonooxypyruvate + NADH + H+ (R01513, EC 1.1.1.95). Catalysed by D-3-phosphoglycerate dehydrogenase / 2-oxoglutarate reductase: CJ010_16490.
2. 3-Phosphonooxypyruvate <=> O-Phospho-L-serine. O-Phospho-L-serine + 2-Oxoglutarate <=> 3-Phosphonooxypyruvate + L-Glutamate (R04173, EC 2.6.1.52). Catalysed by phosphoserine aminotransferase: CJ010_06435.
3. O-Phospho-L-serine <=> L-Serine. O-Phospho-L-serine + H2O <=> L-Serine + Orthophosphate (R00582, EC 3.1.3.3). Catalysed by phosphoserine phosphatase: serB (CJ010_11705); phosphoserine / homoserine phosphotransferase: CJ010_22800.

[Phenylalanine biosynthesis, chorismate => phenylpyruvate => phenylalanine (module M00024, complete in this genome)]
1. Chorismate <=> Prephenate (R01715, EC 5.4.99.5). Catalysed by chorismate mutase / prephenate dehydratase: pheA (CJ010_06440).
2. Prephenate <=> Phenylpyruvate. Prephenate <=> Phenylpyruvate + H2O + CO2 (R01373, EC 4.2.1.51). Catalysed by chorismate mutase / prephenate dehydratase: pheA.
3. Phenylpyruvate <=> L-Phenylalanine. L-Phenylalanine + 2-Oxoglutarate <=> Phenylpyruvate + L-Glutamate (R00694, EC 2.6.1.57, 2.6.1.9). Catalysed by histidinol-phosphate aminotransferase: CJ010_06445, CJ010_20450; aromatic-amino-acid transaminase: CJ010_09915.

[Tyrosine biosynthesis, chorismate => HPP => tyrosine (module M00025, complete in this genome)]
1. Chorismate <=> Prephenate. Reaction R01715 (pheA), as in step 1 of module M00024.
2. Prephenate <=> 3-(4-Hydroxyphenyl)pyruvate. Prephenate + NAD+ <=> 3-(4-Hydroxyphenyl)pyruvate + CO2 + NADH + H+ (R01728, EC 1.3.1.12). Catalysed by prephenate dehydrogenase: CJ010_06450.
3. 3-(4-Hydroxyphenyl)pyruvate <=> L-Tyrosine. L-Tyrosine + 2-Oxoglutarate <=> 3-(4-Hydroxyphenyl)pyruvate + L-Glutamate (R00734, EC 2.6.1.57, 2.6.1.9). Catalysed by histidinol-phosphate aminotransferase: CJ010_06445, CJ010_20450; aromatic-amino-acid transaminase: CJ010_09915.

[Proline biosynthesis, glutamate => proline (module M00015, complete in this genome)]
1. L-Glutamate <=> L-Glutamyl 5-phosphate. ATP + L-Glutamate <=> ADP + L-Glutamyl 5-phosphate (R00239, EC 2.7.2.11). Catalysed by glutamate 5-kinase: CJ010_19530.
2. L-Glutamyl 5-phosphate <=> L-Glutamate 5-semialdehyde. L-Glutamate 5-semialdehyde + Orthophosphate + NADP+ <=> L-Glutamyl 5-phosphate + NADPH + H+ (R03313, EC 1.2.1.41). Catalysed by glutamate-5-semialdehyde dehydrogenase: CJ010_19805.
3. L-Glutamate 5-semialdehyde <=> (S)-1-Pyrroline-5-carboxylate. L-Glutamate 5-semialdehyde <=> (S)-1-Pyrroline-5-carboxylate + H2O (R03314). Non-enzymatic.
4. (S)-1-Pyrroline-5-carboxylate <=> L-Proline. L-Proline + NADP+ <=> (S)-1-Pyrroline-5-carboxylate + NADPH + H+ (R01251, EC 1.5.1.2). Catalysed by pyrroline-5-carboxylate reductase: CJ010_21085.

[UDP-Glc biosynthesis, Glc => UDP-Glc (module M00549, complete in this genome)]
1. alpha-D-Glucose <=> alpha-D-Glucose 6-phosphate. Reaction R01786 (CJ010_12055, CJ010_12065), as in step 1 of module M00001.
2. alpha-D-Glucose 6-phosphate <=> D-Glucose 1-phosphate. D-Glucose 1-phosphate <=> alpha-D-Glucose 6-phosphate (R00959, EC 5.4.2.2). Catalysed by phosphomannomutase / phosphoglucomutase: CJ010_17480.
3. D-Glucose 1-phosphate <=> UDP-glucose. UTP + D-Glucose 1-phosphate <=> Diphosphate + UDP-glucose (R00289, EC 2.7.7.9). Catalysed by UTP--glucose-1-phosphate uridylyltransferase: galU (CJ010_13015).

[Assimilatory nitrate reduction, nitrate => ammonia (module M00531, complete in this genome)]
1. Nitrate <=> Nitrite. Nitrite + Acceptor + H2O <=> Nitrate + Reduced acceptor (R00798, EC 1.7.99.-). Catalysed by assimilatory nitrate reductase catalytic subunit: CJ010_05675; nitrate reductase (cytochrome): CJ010_24705; nitrate reductase (cytochrome), electron transfer subunit: CJ010_24690.
2. Nitrite <=> Ammonia. Ammonia + 3 NAD+ + 2 H2O <=> Nitrite + 3 NADH + 3 H+ (R00787, EC 1.7.1.15, 1.7.1.4). Catalysed by nitrite reductase (NADH) large subunit: CJ010_07065; nitrite reductase (NADH) small subunit: nirD (CJ010_07070); nitrite reductase [NAD(P)H] small subunit: nirD (CJ010_05670); nitrite reductase [NAD(P)H] large subunit: CJ010_05665. Alternatively: Ammonia + 3 NADP+ + 2 H2O <=> Nitrite + 3 NADPH + 3 H+ (R00789, EC 1.7.1.4). Catalysed by nitrite reductase [NAD(P)H] small subunit: nirD; nitrite reductase [NAD(P)H] large subunit: CJ010_05665.

[Phosphatidylethanolamine (PE) biosynthesis, PA => PS => PE (module M00093, complete in this genome)]
1. Phosphatidate <=> CDP-diacylglycerol. CTP + Phosphatidate <=> Diphosphate + CDP-diacylglycerol (R01799, EC 2.7.7.41). Catalysed by phosphatidate cytidylyltransferase: CJ010_04250, CJ010_12485.
2. CDP-diacylglycerol <=> Phosphatidylserine. CDP-diacylglycerol + L-Serine <=> CMP + Phosphatidylserine (R01800, EC 2.7.8.8). Catalysed by CDP-diacylglycerol---serine O-phosphatidyltransferase: pssA (CJ010_19465).
3. Phosphatidylserine <=> Phosphatidylethanolamine. Phosphatidylserine <=> Phosphatidylethanolamine + CO2 (R02055, EC 4.1.1.65). Catalysed by phosphatidylserine decarboxylase: psd (CJ010_21510).

[Arginine biosynthesis, ornithine => arginine (module M00844, complete in this genome)]
1. Carbamoyl phosphate + L-Ornithine <=> L-Citrulline. Carbamoyl phosphate + L-Ornithine <=> Orthophosphate + L-Citrulline (R01398, EC 2.1.3.3). Catalysed by ornithine carbamoyltransferase: argF (CJ010_13855).
2. L-Citrulline + L-Aspartate <=> N-(L-Arginino)succinate. ATP + L-Citrulline + L-Aspartate <=> AMP + Diphosphate + N-(L-Arginino)succinate (R01954, EC 6.3.4.5). Catalysed by argininosuccinate synthase: CJ010_13850.
3. N-(L-Arginino)succinate <=> L-Arginine + Fumarate. N-(L-Arginino)succinate <=> Fumarate + L-Arginine (R01086, EC 4.3.2.1). Catalysed by argininosuccinate lyase: argH (CJ010_05990).

[GDP-Man biosynthesis, Fru-6P => GDP-Man (module M01000, complete in this genome)]
1. D-Fructose 6-phosphate <=> D-Mannose 6-phosphate. D-Mannose 6-phosphate <=> D-Fructose 6-phosphate (R00772, EC 5.3.1.8). Catalysed by mannose-1-phosphate guanylyltransferase / mannose-6-phosphate isomerase: CJ010_13315, CJ010_21805.
2. D-Mannose 6-phosphate <=> D-Mannose 1-phosphate (R01818, EC 5.4.2.8). Catalysed by phosphomannomutase / phosphoglucomutase: CJ010_17480.
3. D-Mannose 1-phosphate <=> GDP-mannose. GTP + D-Mannose 1-phosphate <=> Diphosphate + GDP-mannose (R00885, EC 2.7.7.13). Catalysed by mannose-1-phosphate guanylyltransferase: CJ010_14170; mannose-1-phosphate guanylyltransferase / mannose-6-phosphate isomerase: CJ010_13315, CJ010_21805.

[GDP-6-deoxy-Tal biosynthesis, GDP-Man => GDP-6-deoxy-Tal (module M01019, complete in this genome)]
1. GDP-mannose <=> GDP-4-dehydro-6-deoxy-D-mannose. GDP-mannose <=> GDP-4-dehydro-6-deoxy-D-mannose + H2O (R00888, EC 4.2.1.47). Catalysed by GDPmannose 4,6-dehydratase: gmd (CJ010_21720).
2. GDP-4-dehydro-6-deoxy-D-mannose <=> GDP-6-deoxy-D-talose. GDP-6-deoxy-D-talose + NAD+ <=> GDP-4-dehydro-6-deoxy-D-mannose + NADH + H+ (R03396, EC 1.1.1.135). Catalysed by GDP-6-deoxy-D-talose 4-dehydrogenase: CJ010_21715. Alternatively: GDP-6-deoxy-D-talose + NADP+ <=> GDP-4-dehydro-6-deoxy-D-mannose + NADPH + H+ (R03398, EC 1.1.1.135). Catalysed by GDP-6-deoxy-D-talose 4-dehydrogenase: CJ010_21715.

[Cysteine biosynthesis, serine => cysteine (module M00021, complete in this genome)]
1. L-Serine <=> O-Acetyl-L-serine. L-Serine + Acetyl-CoA <=> O-Acetyl-L-serine + CoA (R00586, EC 2.3.1.30). Catalysed by serine O-acetyltransferase: cysE (CJ010_03620), CJ010_11355, cysE (CJ010_13110).
2. O-Acetyl-L-serine + Hydrogen sulfide <=> L-Cysteine. O-Acetyl-L-serine + Hydrogen sulfide <=> L-Cysteine + Acetate (R00897, EC 2.5.1.47). Catalysed by cysteine synthase: cysK (CJ010_15040).

[Glutathione biosynthesis, glutamate => glutathione (module M00118, complete in this genome)]
1. L-Glutamate <=> gamma-L-Glutamyl-L-cysteine. ATP + L-Glutamate + L-Cysteine <=> ADP + Orthophosphate + gamma-L-Glutamyl-L-cysteine (R00894, EC 6.3.2.2). Catalysed by glutamate---cysteine ligase: gshA (CJ010_22860); glutamate---cysteine ligase / carboxylate-amine ligase: CJ010_14455.
2. gamma-L-Glutamyl-L-cysteine <=> Glutathione. ATP + gamma-L-Glutamyl-L-cysteine + Glycine <=> ADP + Orthophosphate + Glutathione (R00497, EC 6.3.2.3). Catalysed by glutathione synthase: CJ010_22855.

[Benzene degradation, benzene => catechol (module M00548, complete in this genome)]
1. Benzene <=> Phenol. Benzene + Oxygen + NADH + H+ <=> Phenol + NAD+ + H2O (R10042, EC 1.14.13.244). Catalysed by phenol/toluene 2-monooxygenase (NADH) P3/A3: CJ010_12205, CJ010_15255; phenol/toluene 2-monooxygenase (NADH) P1/A1: CJ010_12195, CJ010_15265; phenol/toluene 2-monooxygenase (NADH) P2/A2: CJ010_12200, CJ010_15260; phenol/toluene 2-monooxygenase (NADH) P4/A4: CJ010_12210, CJ010_15250; phenol/toluene 2-monooxygenase (NADH) P5/A5: CJ010_12215, CJ010_15245; phenol/toluene 2-monooxygenase (NADH) P0/A0: CJ010_12190, CJ010_15270.
2. Phenol <=> Catechol. Phenol + Oxygen + NADH + H+ <=> Catechol + NAD+ + H2O (R10043, EC 1.14.13.244). Catalysed by phenol/toluene 2-monooxygenase (NADH) P3/A3: CJ010_12205, CJ010_15255; phenol/toluene 2-monooxygenase (NADH) P1/A1: CJ010_12195, CJ010_15265; phenol/toluene 2-monooxygenase (NADH) P2/A2: CJ010_12200, CJ010_15260; phenol/toluene 2-monooxygenase (NADH) P4/A4: CJ010_12210, CJ010_15250; phenol/toluene 2-monooxygenase (NADH) P5/A5: CJ010_12215, CJ010_15245; phenol/toluene 2-monooxygenase (NADH) P0/A0: CJ010_12190, CJ010_15270.

[Phosphate acetyltransferase-acetate kinase pathway, acetyl-CoA => acetate (module M00579, complete in this genome)]
1. Acetyl-CoA <=> Acetyl phosphate. Acetyl-CoA + Orthophosphate <=> CoA + Acetyl phosphate (R00230, EC 2.3.1.8). Catalysed by phosphate acetyltransferase: CJ010_22285.
2. Acetyl phosphate <=> Acetate. ATP + Acetate <=> ADP + Acetyl phosphate (R00315, EC 2.7.2.1). Catalysed by acetate kinase: CJ010_22290.

[Salicylate degradation, salicylate => gentisate (module M00638, complete in this genome)]
1. Salicylate <=> 2,5-Dihydroxybenzoate. Salicylate + NADH + Oxygen + H+ <=> 2,5-Dihydroxybenzoate + NAD+ + H2O (R07709, EC 1.14.13.172). Catalysed by naphthalene 1,2-dioxygenase ferredoxin component: CJ010_15875; naphthalene 1,2-dioxygenase ferredoxin reductase component: CJ010_15890; salicylate 5-hydroxylase large subunit: CJ010_15885; salicylate 5-hydroxylase small subunit: CJ010_15880. Alternatively: Salicylate + NADPH + Oxygen + H+ <=> 2,5-Dihydroxybenzoate + NADP+ + H2O (R07710, EC 1.14.13.172). Catalysed by naphthalene 1,2-dioxygenase ferredoxin component: CJ010_15875; naphthalene 1,2-dioxygenase ferredoxin reductase component: CJ010_15890; salicylate 5-hydroxylase large subunit: CJ010_15885; salicylate 5-hydroxylase small subunit: CJ010_15880.

[Proline degradation, proline => glutamate (module M00970, complete in this genome)]
1. L-Proline <=> (S)-1-Pyrroline-5-carboxylate. L-Proline + Quinone <=> (S)-1-Pyrroline-5-carboxylate + Hydroquinone (R01253, EC 1.5.5.2). Catalysed by RHH-type transcriptional regulator, proline utilization regulon repressor / proline dehydrogenase / delta 1-pyrroline-5-carboxylate dehydrogenase: putA (CJ010_22840).
2. (S)-1-Pyrroline-5-carboxylate <=> L-Glutamate 5-semialdehyde. L-Glutamate 5-semialdehyde <=> (S)-1-Pyrroline-5-carboxylate + H2O (R03314). Non-enzymatic.
3. L-Glutamate 5-semialdehyde <=> L-Glutamate. L-Glutamate 5-semialdehyde + NADP+ + H2O <=> L-Glutamate + NADPH + H+ (R13148, EC 1.2.1.88). Catalysed by RHH-type transcriptional regulator, proline utilization regulon repressor / proline dehydrogenase / delta 1-pyrroline-5-carboxylate dehydrogenase: putA.

[UDP-GlcA/GalA biosynthesis, UDP-Glc => UDP-GlcA => UDP-GalA (module M00999, complete in this genome)]
1. UDP-glucose <=> UDP-glucuronate. UDP-glucose + H2O + 2 NAD+ <=> UDP-glucuronate + 2 NADH + 2 H+ (R00286, EC 1.1.1.22). Catalysed by UDPglucose 6-dehydrogenase: CJ010_06480, CJ010_14175.
2. UDP-glucuronate <=> UDP-D-galacturonate (R01385, EC 5.1.3.6). Catalysed by UDP-glucuronate 4-epimerase: CJ010_05175.

[Reductive pentose phosphate cycle (Calvin cycle) (module M00165, partly present)]
1. CO2 + D-Ribulose 1,5-bisphosphate <=> 3-Phospho-D-glycerate. Reaction R00024. No gene is listed for this step.
2. 3-Phospho-D-glycerate <=> 3-Phospho-D-glyceroyl phosphate. Reaction R01512 (pgk), as in step 7 of module M00001.
3. 3-Phospho-D-glyceroyl phosphate <=> D-Glyceraldehyde 3-phosphate. Reaction R01061 (gap), as in step 6 of module M00001.
4. D-Glyceraldehyde 3-phosphate <=> Glycerone phosphate. Reaction R01015 (CJ010_08705), as in step 5 of module M00001.
5. D-Glyceraldehyde 3-phosphate + Glycerone phosphate <=> D-Fructose 1,6-bisphosphate. Reaction R01068 (CJ010_17805), as in step 4 of module M00001.
6. D-Fructose 1,6-bisphosphate <=> D-Fructose 6-phosphate. Reaction R00762 (CJ010_05785), as in step 8 of module M00003.
7. D-Fructose 6-phosphate + D-Glyceraldehyde 3-phosphate <=> D-Erythrose 4-phosphate + D-Xylulose 5-phosphate (R01067, EC 2.2.1.1). Catalysed by transketolase: tkt (CJ010_17770).
8. D-Erythrose 4-phosphate + Glycerone phosphate <=> Sedoheptulose 1,7-bisphosphate. Sedoheptulose 1,7-bisphosphate <=> Glycerone phosphate + D-Erythrose 4-phosphate (R01829, EC 4.1.2.13). Catalysed by fructose-bisphosphate aldolase, class II: CJ010_17805.
9. From the product of step 7: D-Erythrose 4-phosphate + D-Fructose 6-phosphate <=> Sedoheptulose 7-phosphate + D-Glyceraldehyde 3-phosphate. Reaction R08575. No gene is listed for this step.
10. From the product of step 8: Sedoheptulose 1,7-bisphosphate <=> Sedoheptulose 7-phosphate. Reaction R01845. No gene is listed for this step.
11. Sedoheptulose 7-phosphate + D-Glyceraldehyde 3-phosphate <=> D-Ribose 5-phosphate + D-Xylulose 5-phosphate (R01641, EC 2.2.1.1). Catalysed by transketolase: tkt.
12. D-Ribose 5-phosphate <=> D-Ribulose 5-phosphate (R01056, EC 5.3.1.6). Catalysed by ribose 5-phosphate isomerase A: CJ010_17720.
13. From the product of step 11: D-Xylulose 5-phosphate <=> D-Ribulose 5-phosphate. D-Ribulose 5-phosphate <=> D-Xylulose 5-phosphate (R01529, EC 5.1.3.1). Catalysed by ribulose-phosphate 3-epimerase: CJ010_20345.
14. D-Ribulose 5-phosphate <=> D-Ribulose 1,5-bisphosphate. ATP + D-Ribulose 5-phosphate <=> ADP + D-Ribulose 1,5-bisphosphate (R01523, EC 2.7.1.19). Catalysed by phosphoribulokinase: CJ010_17765.

[Cobalamin biosynthesis, anaerobic, uroporphyrinogen III => sirohydrochlorin => cobyrinate a,c-diamide (module M00924, partly present)]
1. Uroporphyrinogen III <=> Precorrin 2. 2 S-Adenosyl-L-methionine + Uroporphyrinogen III <=> 2 S-Adenosyl-L-homocysteine + Precorrin 2 (R03194, EC 2.1.1.107). Catalysed by uroporphyrin-III C-methyltransferase: cobA (CJ010_05660), cobA (CJ010_21520); uroporphyrin-III C-methyltransferase: CJ010_06025.
2. Precorrin 2 <=> Sirohydrochlorin. Reaction R03947. No gene is listed for this step.
3. Sirohydrochlorin <=> Cobalt-sirohydrochlorin. Sirohydrochlorin + Cobalt ion <=> Cobalt-sirohydrochlorin + 2 H+ (R05807, EC 4.99.1.3). Catalysed by sirohydrochlorin cobaltochelatase: CJ010_20615, CJ010_21375.
4. Cobalt-sirohydrochlorin <=> Cobalt-factor III. Cobalt-sirohydrochlorin + S-Adenosyl-L-methionine <=> Cobalt-factor III + S-Adenosyl-L-homocysteine (R05808, EC 2.1.1.151). Catalysed by precorrin-2/cobalt-factor-2 C20-methyltransferase: cobI (CJ010_21395).
5. Cobalt-factor III <=> Cobalt-precorrin 4. S-Adenosyl-L-methionine + Cobalt-factor III + Reduced acceptor <=> S-Adenosyl-L-homocysteine + Cobalt-precorrin 4 + Acceptor (R11580, EC 2.1.1.272). Catalysed by precorrin-3B C17-methyltransferase / cobalt-factor III methyltransferase: cobJ (CJ010_21405).
6. Cobalt-precorrin 4 <=> Cobalt-precorrin 5A. Cobalt-precorrin 4 + S-Adenosyl-L-methionine <=> Cobalt-precorrin 5A + S-Adenosyl-L-homocysteine (R05810, EC 2.1.1.271). Catalysed by precorrin-4/cobalt-precorrin-4 C11-methyltransferase: cobM (CJ010_21370).
7. Cobalt-precorrin 5A <=> Cobalt-precorrin 5B. Reaction R07772. No gene is listed for this step.
8. Cobalt-precorrin 5B <=> Cobalt-precorrin 6. Cobalt-precorrin 5B + S-Adenosyl-L-methionine <=> Cobalt-precorrin 6 + S-Adenosyl-L-homocysteine (R07773, EC 2.1.1.195). Catalysed by cobalt-precorrin-5B (C1)-methyltransferase: CJ010_21385.
9. Cobalt-precorrin 6 <=> Cobalt-dihydro-precorrin 6. Reaction R05812. No gene is listed for this step.
10. Cobalt-dihydro-precorrin 6 <=> Cobalt-precorrin 7. Cobalt-dihydro-precorrin 6 + S-Adenosyl-L-methionine <=> Cobalt-precorrin 7 + S-Adenosyl-L-homocysteine + CO2 (R07774, EC 2.1.1.196). Catalysed by precorrin-6B C5,15-methyltransferase / cobalt-precorrin-6B C5,C15-methyltransferase: CJ010_21390.
11. Cobalt-precorrin 7 <=> Cobalt-precorrin 8. Cobalt-precorrin 7 + S-Adenosyl-L-methionine <=> Cobalt-precorrin 8 + S-Adenosyl-L-homocysteine (R07775, EC 2.1.1.289). Catalysed by precorrin-6B C5,15-methyltransferase / cobalt-precorrin-6B C5,C15-methyltransferase: CJ010_21390.
12. Cobalt-precorrin 8 <=> Cobyrinate (R05814, EC 5.4.99.60). Catalysed by precorrin-8X/cobalt-precorrin-8 methylmutase: CJ010_21380.
13. Cobyrinate <=> Cob(II)yrinate a,c diamide. Cobyrinate + 2 L-Glutamine + 2 ATP + 2 H2O <=> Cob(II)yrinate a,c diamide + 2 L-Glutamate + 2 ADP + 2 Orthophosphate (R05815, EC 6.3.5.11). Catalysed by cobyrinic acid a,c-diamide synthase: CJ010_21515.

[KDO2-lipid A biosynthesis, Raetz pathway, LpxL-LpxM type (module M00060, partly present)]
1. UDP-N-acetyl-alpha-D-glucosamine <=> UDP-3-O-(3-hydroxytetradecanoyl)-N-acetylglucosamine. (3R)-3-Hydroxytetradecanoyl-[acyl-carrier protein] + UDP-N-acetyl-alpha-D-glucosamine <=> Acyl-carrier protein + UDP-3-O-(3-hydroxytetradecanoyl)-N-acetylglucosamine (R04567, EC 2.3.1.129). Catalysed by UDP-N-acetylglucosamine acyltransferase: CJ010_12450.
2. UDP-3-O-(3-hydroxytetradecanoyl)-N-acetylglucosamine <=> UDP-3-O-(3-hydroxytetradecanoyl)-D-glucosamine. UDP-3-O-(3-hydroxytetradecanoyl)-N-acetylglucosamine + H2O <=> UDP-3-O-(3-hydroxytetradecanoyl)-D-glucosamine + Acetate (R04587, EC 3.5.1.108). Catalysed by UDP-3-O-[3-hydroxymyristoyl] N-acetylglucosamine deacetylase: CJ010_05365.
3. UDP-3-O-(3-hydroxytetradecanoyl)-D-glucosamine <=> UDP-2,3-bis(3-hydroxytetradecanoyl)glucosamine. UDP-3-O-(3-hydroxytetradecanoyl)-D-glucosamine + (3R)-3-Hydroxytetradecanoyl-[acyl-carrier protein] <=> UDP-2,3-bis(3-hydroxytetradecanoyl)glucosamine + Acyl-carrier protein (R04550, EC 2.3.1.191). Catalysed by UDP-3-O-[3-hydroxymyristoyl] glucosamine N-acyltransferase: lpxD (CJ010_12460).
4. UDP-2,3-bis(3-hydroxytetradecanoyl)glucosamine <=> Lipid X. UDP-2,3-bis(3-hydroxytetradecanoyl)glucosamine + H2O <=> UMP + Lipid X (R04549, EC 3.6.1.54). Catalysed by UDP-2,3-diacylglucosamine hydrolase: CJ010_06375.
5. UDP-2,3-bis(3-hydroxytetradecanoyl)glucosamine + Lipid X <=> Lipid A disaccharide. UDP-2,3-bis(3-hydroxytetradecanoyl)glucosamine + Lipid X <=> UDP + Lipid A disaccharide (R04606, EC 2.4.1.182). Catalysed by lipid-A-disaccharide synthase: CJ010_12445.
6. Lipid A disaccharide <=> 2,3,2'3'-Tetrakis(3-hydroxytetradecanoyl)-D-glucosaminyl-1,6-beta-D-glucosamine 1,4'-bisphosphate. ATP + Lipid A disaccharide <=> ADP + 2,3,2'3'-Tetrakis(3-hydroxytetradecanoyl)-D-glucosaminyl-1,6-beta-D-glucosamine 1,4'-bisphosphate (R04657, EC 2.7.1.130). Catalysed by tetraacyldisaccharide 4'-kinase: CJ010_09095.
7. 2,3,2'3'-Tetrakis(3-hydroxytetradecanoyl)-D-glucosaminyl-1,6-beta-D-glucosamine 1,4'-bisphosphate <=> 3-Deoxy-D-manno-octulosonyl-lipid IV(A). 2,3,2'3'-Tetrakis(3-hydroxytetradecanoyl)-D-glucosaminyl-1,6-beta-D-glucosamine 1,4'-bisphosphate + CMP-3-deoxy-D-manno-octulosonate <=> 3-Deoxy-D-manno-octulosonyl-lipid IV(A) + CMP (R04658, EC 2.4.99.12). Catalysed by 3-deoxy-D-manno-octulosonic-acid transferase: CJ010_05170.
8. 3-Deoxy-D-manno-octulosonyl-lipid IV(A) <=> KDO2-lipid IVA. 3-Deoxy-D-manno-octulosonyl-lipid IV(A) + CMP-3-deoxy-D-manno-octulosonate <=> KDO2-lipid IVA + CMP (R05074, EC 2.4.99.13). Catalysed by 3-deoxy-D-manno-octulosonic-acid transferase: CJ010_05170.
9. KDO2-lipid IVA <=> Lauroyl-KDO2-lipid IV(A). Dodecanoyl-[acyl-carrier protein] + KDO2-lipid IVA <=> Lauroyl-KDO2-lipid IV(A) + Acyl-carrier protein (R05146, EC 2.3.1.241). Catalysed by Kdo2-lipid IVA lauroyltransferase/acyltransferase: CJ010_03820, CJ010_03825.
10. Lauroyl-KDO2-lipid IV(A) <=> KDO2-lipid A. Reaction R05075. No gene is listed for this step.

[Pentose phosphate pathway (Pentose phosphate cycle) (module M00004, partly present)]
1. beta-D-Glucose 6-phosphate <=> D-Glucono-1,5-lactone 6-phosphate. Reaction R02736 (zwf), as in step 1 of module M00008. Alternatively: beta-D-Glucose 6-phosphate + NAD+ <=> D-Glucono-1,5-lactone 6-phosphate + NADH + H+ (R10907, EC 1.1.1.363). Catalysed by glucose-6-phosphate 1-dehydrogenase: zwf.
2. D-Glucono-1,5-lactone 6-phosphate <=> 6-Phospho-D-gluconate. Reaction R02035 (pgl), as in step 2 of module M00008.
3. 6-Phospho-D-gluconate <=> D-Ribulose 5-phosphate. Reaction R01528 or R10221. No gene is listed for this step.
4. D-Ribulose 5-phosphate <=> D-Xylulose 5-phosphate. Reaction R01529 (CJ010_20345), as in step 13 of module M00165.
5. From the product of step 3: D-Ribulose 5-phosphate <=> D-Ribose 5-phosphate. Reaction R01056 (CJ010_17720), as in step 12 of module M00165.
6. D-Ribose 5-phosphate + D-Xylulose 5-phosphate <=> Sedoheptulose 7-phosphate + D-Glyceraldehyde 3-phosphate. Reaction R01641 (tkt), as in step 11 of module M00165.
7. Sedoheptulose 7-phosphate + D-Glyceraldehyde 3-phosphate <=> D-Erythrose 4-phosphate + D-Fructose 6-phosphate. Reaction R08575. No gene is listed for this step.
8. D-Erythrose 4-phosphate + D-Xylulose 5-phosphate <=> D-Fructose 6-phosphate + D-Glyceraldehyde 3-phosphate. Reaction R01067 (tkt), as in step 7 of module M00165.
9. D-Fructose 6-phosphate <=> alpha-D-Glucose 6-phosphate. Reaction R13199 (CJ010_12020), as in step 2 of module M00001.
10. alpha-D-Glucose 6-phosphate <=> beta-D-Glucose 6-phosphate (R02739, EC 5.1.3.15, 5.3.1.9). Catalysed by glucose-6-phosphate 1-epimerase: CJ010_11665; glucose-6-phosphate isomerase: CJ010_12020.

[Reductive citrate cycle (Arnon-Buchanan cycle) (module M00173, partly present)]
1. Acetyl-CoA <=> Pyruvate. Reaction R01196 or R10866. No gene is listed for this step.
2. Pyruvate <=> Phosphoenolpyruvate. ATP + Pyruvate + H2O <=> AMP + Phosphoenolpyruvate + Orthophosphate (R00199, EC 2.7.9.2). Catalysed by pyruvate, water dikinase: CJ010_13745.
3. Phosphoenolpyruvate <=> Oxaloacetate. Orthophosphate + Oxaloacetate <=> H2O + Phosphoenolpyruvate + CO2 (R00345, EC 4.1.1.31). Catalysed by phosphoenolpyruvate carboxylase: CJ010_06005, CJ010_11970.
4. Oxaloacetate <=> (S)-Malate. Reaction R00342 (CJ010_09495), as in step 10 of module M00009.
5. (S)-Malate <=> Fumarate. Reaction R01082 (CJ010_15130, aspA), as in step 9 of module M00009.
6. Fumarate <=> Succinate. Reaction R02164 (sdhA, sdhB, sdhC, sdhD), as in step 8 of module M00009.
7. Succinate <=> Succinyl-CoA. Reaction R00405 (CJ010_20370, CJ010_20375), as in step 7 of module M00009.
8. Succinyl-CoA <=> 2-Oxoglutarate. Reaction R01197. No gene is listed for this step.
9. 2-Oxoglutarate <=> Isocitrate. Reaction R00267 (CJ010_06895, CJ010_06900), as in step 3 of module M00009.
10. Isocitrate <=> cis-Aconitate. Reaction R01900 (acnA, acnB), as in step 2 of module M00009.
11. cis-Aconitate <=> Citrate. Reaction R01325 (acnA, acnB), as in step 2 of module M00009.
12. Citrate <=> (3S)-Citryl-CoA. Reaction R01322. No gene is listed for this step.
13. (3S)-Citryl-CoA <=> Oxaloacetate + Acetyl-CoA. Reaction R00354. No gene is listed for this step.

[Riboflavin biosynthesis, plants and bacteria, GTP => riboflavin/FMN/FAD (module M00125, partly present)]
1. GTP <=> 2,5-Diamino-6-(5-phospho-D-ribosylamino)pyrimidin-4(3H)-one. GTP + 4 H2O <=> Formate + 2,5-Diamino-6-(5-phospho-D-ribosylamino)pyrimidin-4(3H)-one + 2 Orthophosphate (R00425, EC 3.5.4.25). Catalysed by 3,4-dihydroxy 2-butanone 4-phosphate synthase / GTP cyclohydrolase II: ribB (CJ010_01985).
2. 2,5-Diamino-6-(5-phospho-D-ribosylamino)pyrimidin-4(3H)-one <=> 5-Amino-6-(5'-phosphoribosylamino)uracil. 2,5-Diamino-6-(5-phospho-D-ribosylamino)pyrimidin-4(3H)-one + H2O <=> 5-Amino-6-(5'-phosphoribosylamino)uracil + Ammonia (R03459, EC 3.5.4.26). Catalysed by diaminohydroxyphosphoribosylaminopyrimidine deaminase / 5-amino-6-(5-phosphoribosylamino)uracil reductase: ribD (CJ010_17605).
3. 5-Amino-6-(5'-phosphoribosylamino)uracil <=> 5-Amino-6-(5'-phospho-D-ribitylamino)uracil. 5-Amino-6-(5'-phospho-D-ribitylamino)uracil + NADP+ <=> 5-Amino-6-(5'-phosphoribosylamino)uracil + NADPH + H+ (R03458, EC 1.1.1.193). Catalysed by diaminohydroxyphosphoribosylaminopyrimidine deaminase / 5-amino-6-(5-phosphoribosylamino)uracil reductase: ribD.
4. 5-Amino-6-(5'-phospho-D-ribitylamino)uracil <=> 5-Amino-6-(1-D-ribitylamino)uracil. Reaction R07280. No gene is listed for this step.
5. New starting compound: D-Ribulose 5-phosphate <=> L-3,4-Dihydroxybutan-2-one 4-phosphate. D-Ribulose 5-phosphate <=> L-3,4-Dihydroxybutan-2-one 4-phosphate + Formate (R07281, EC 4.1.99.12). Catalysed by 3,4-dihydroxy 2-butanone 4-phosphate synthase / GTP cyclohydrolase II: ribB.
6. 5-Amino-6-(1-D-ribitylamino)uracil + L-3,4-Dihydroxybutan-2-one 4-phosphate <=> 6,7-Dimethyl-8-(D-ribityl)lumazine. 5-Amino-6-(1-D-ribitylamino)uracil + L-3,4-Dihydroxybutan-2-one 4-phosphate <=> 6,7-Dimethyl-8-(D-ribityl)lumazine + 2 H2O + Orthophosphate (R04457, EC 2.5.1.78). Catalysed by 6,7-dimethyl-8-ribityllumazine synthase: CJ010_01980.
7. 6,7-Dimethyl-8-(D-ribityl)lumazine <=> Riboflavin. 2 6,7-Dimethyl-8-(D-ribityl)lumazine <=> Riboflavin + 5-Amino-6-(1-D-ribitylamino)uracil (R00066, EC 2.5.1.9). Catalysed by riboflavin synthase: CJ010_01990.
8. Riboflavin <=> FMN. ATP + Riboflavin <=> ADP + FMN (R00549, EC 2.7.1.26). Catalysed by riboflavin kinase / FMN adenylyltransferase: ribF (CJ010_07420).
9. FMN <=> FAD. ATP + FMN <=> Diphosphate + FAD (R00161, EC 2.7.7.2). Catalysed by riboflavin kinase / FMN adenylyltransferase: ribF.

[Methionine biosynthesis, aspartate => homoserine => methionine (module M00017, partly present)]
1. L-Aspartate <=> 4-Phospho-L-aspartate. Reaction R00480 (CJ010_19255), as in step 1 of module M00016.
2. 4-Phospho-L-aspartate <=> L-Aspartate 4-semialdehyde. Reaction R02291 (asd), as in step 2 of module M00016.
3. L-Aspartate 4-semialdehyde <=> L-Homoserine. Reaction R01773 (CJ010_13295), as in step 3 of module M00018. Alternatively: Reaction R01775 (CJ010_13295), as in step 3 of module M00018.
4. L-Homoserine <=> O-Succinyl-L-homoserine. Succinyl-CoA + L-Homoserine <=> CoA + O-Succinyl-L-homoserine (R01777, EC 2.3.1.46). Catalysed by homoserine O-acetyltransferase/O-succinyltransferase: CJ010_24895.
5. O-Succinyl-L-homoserine <=> L-Cystathionine. Reaction R03260. No gene is listed for this step.
6. From the product of step 3: L-Homoserine <=> O-Phospho-L-homoserine. Reaction R01771 (CJ010_22800, CJ010_21830), as in step 4 of module M00018.
7. O-Phospho-L-homoserine <=> L-Cystathionine. Reaction R13363. No gene is listed for this step.
8. L-Cystathionine <=> L-Homocysteine. L-Cystathionine + H2O <=> L-Homocysteine + Ammonia + Pyruvate (R01286, EC 4.4.1.13). Catalysed by cysteine-S-conjugate beta-lyase: CJ010_20635.
9. L-Homocysteine <=> L-Methionine. 5-Methyltetrahydrofolate + L-Homocysteine <=> Tetrahydrofolate + L-Methionine (R00946, EC 2.1.1.13). Catalysed by 5-methyltetrahydrofolate--homocysteine methyltransferase: CJ010_22720.

[C5 isoprenoid biosynthesis, non-mevalonate pathway (module M00096, partly present)]
1. D-Glyceraldehyde 3-phosphate + Pyruvate <=> 1-Deoxy-D-xylulose 5-phosphate. Pyruvate + D-Glyceraldehyde 3-phosphate <=> 1-Deoxy-D-xylulose 5-phosphate + CO2 (R05636, EC 2.2.1.7). Catalysed by 1-deoxy-D-xylulose-5-phosphate synthase: CJ010_07380.
2. 1-Deoxy-D-xylulose 5-phosphate <=> 2-C-Methyl-D-erythritol 4-phosphate. 2-C-Methyl-D-erythritol 4-phosphate + NADP+ <=> 1-Deoxy-D-xylulose 5-phosphate + NADPH + H+ (R05688, EC 1.1.1.267). Catalysed by 1-deoxy-D-xylulose-5-phosphate reductoisomerase: CJ010_12480.
3. 2-C-Methyl-D-erythritol 4-phosphate <=> 4-(Cytidine 5'-diphospho)-2-C-methyl-D-erythritol. 2-C-Methyl-D-erythritol 4-phosphate + CTP <=> 4-(Cytidine 5'-diphospho)-2-C-methyl-D-erythritol + Diphosphate (R05633, EC 2.7.7.60). Catalysed by 2-C-methyl-D-erythritol 4-phosphate cytidylyltransferase: CJ010_11770.
4. 4-(Cytidine 5'-diphospho)-2-C-methyl-D-erythritol <=> 2-Phospho-4-(cytidine 5'-diphospho)-2-C-methyl-D-erythritol. 4-(Cytidine 5'-diphospho)-2-C-methyl-D-erythritol + ATP <=> 2-Phospho-4-(cytidine 5'-diphospho)-2-C-methyl-D-erythritol + ADP (R05634, EC 2.7.1.148). Catalysed by 4-diphosphocytidyl-2-C-methyl-D-erythritol kinase: CJ010_04685.
5. 2-Phospho-4-(cytidine 5'-diphospho)-2-C-methyl-D-erythritol <=> 2-C-Methyl-D-erythritol 2,4-cyclodiphosphate. 2-Phospho-4-(cytidine 5'-diphospho)-2-C-methyl-D-erythritol <=> 2-C-Methyl-D-erythritol 2,4-cyclodiphosphate + CMP (R05637, EC 4.6.1.12). Catalysed by 2-C-methyl-D-erythritol 2,4-cyclodiphosphate synthase: CJ010_11775.
6. 2-C-Methyl-D-erythritol 2,4-cyclodiphosphate <=> 1-Hydroxy-2-methyl-2-butenyl 4-diphosphate. 2-C-Methyl-D-erythritol 2,4-cyclodiphosphate + 2 Reduced ferredoxin <=> 1-Hydroxy-2-methyl-2-butenyl 4-diphosphate + H2O + 2 Oxidized ferredoxin (R08689, EC 1.17.7.1). Catalysed by (E)-4-hydroxy-3-methylbut-2-enyl-diphosphate synthase: CJ010_05555. Alternatively: 1-Hydroxy-2-methyl-2-butenyl 4-diphosphate + H2O + Oxidized flavodoxin <=> 2-C-Methyl-D-erythritol 2,4-cyclodiphosphate + Reduced flavodoxin (R10859, EC 1.17.7.3). Catalysed by (E)-4-hydroxy-3-methylbut-2-enyl-diphosphate synthase: CJ010_05555.
7. 1-Hydroxy-2-methyl-2-butenyl 4-diphosphate <=> Isopentenyl diphosphate. 1-Hydroxy-2-methyl-2-butenyl 4-diphosphate + 2 Reduced ferredoxin + 2 H+ <=> Isopentenyl diphosphate + 2 Oxidized ferredoxin + H2O (R05884, EC 1.17.7.4). Catalysed by 4-hydroxy-3-methylbut-2-en-1-yl diphosphate reductase: CJ010_07400.
8. Isopentenyl diphosphate <=> Dimethylallyl diphosphate. Reaction R01123. No gene is listed for this step.

[Cobalamin biosynthesis, aerobic, uroporphyrinogen III => precorrin 2 => cobyrinate a,c-diamide (module M00925, partly present)]
1. Uroporphyrinogen III <=> Precorrin 2. Reaction R03194 (cobA, CJ010_06025), as in step 1 of module M00924.
2. Precorrin 2 <=> Precorrin 3A. S-Adenosyl-L-methionine + Precorrin 2 <=> S-Adenosyl-L-homocysteine + Precorrin 3A + H+ (R03948, EC 2.1.1.130). Catalysed by precorrin-2/cobalt-factor-2 C20-methyltransferase: cobI.
3. Precorrin 3A <=> Precorrin 3B. Reaction R05217. No gene is listed for this step.
4. Precorrin 3B <=> Precorrin 4. S-Adenosyl-L-methionine + Precorrin 3B <=> S-Adenosyl-L-homocysteine + Precorrin 4 (R05180, EC 2.1.1.131). Catalysed by precorrin-3B C17-methyltransferase / cobalt-factor III methyltransferase: cobJ.
5. Precorrin 4 <=> Precorrin 5. S-Adenosyl-L-methionine + Precorrin 4 <=> S-Adenosyl-L-homocysteine + Precorrin 5 (R05181, EC 2.1.1.133). Catalysed by precorrin-4/cobalt-precorrin-4 C11-methyltransferase: cobM.
